Fatty acid biosynthesis in Limosilactobacillus fermentum ATCC 14931
Subsystem of Lactobacillus fermentum ATCC 14931 (Tjmoutinho/Lactobacillus), a genome-scale metabolic model of Limosilactobacillus fermentum ATCC 14931. It holds 18 reactions and 4 genes.
The model file names no subsystems; reactions are grouped by the subsystem or pathway that their identifiers have in BiGG, VMH, KEGG or MetaCyc, so a group may be only a fragment of its pathway.

1. Dodecanoyl-[acyl-carrier protein]:malonyl-CoA C-acyltransferase(decarboxylating, oxoacyl- and enoyl-reducing) (rxn05324_c), EC 1.3.1.9, 2.3.1.86
   NADH + 2 H+ + (2E)-Dodecenoyl-[acp] -> NAD + Dodecanoyl-ACP  (cytosol)
   Genes: 525325_._3_._peg_._771

2. dodecanoyl-[acyl-carrier-protein]:malonyl-[acyl-carrier-protein] C-acyltransferase (decarboxylating) (rxn05345_c), EC 2.3.1.179, 2.3.1.180, 2.3.1.41
   Dodecanoyl-ACP + Malonyl-acyl-carrierprotein- -> CO2 + 3-oxotetradecanoyl-acp + ACP  (cytosol)
   Genes: 525325_._3_._peg_._761 and 525325_._3_._peg_._765

3. [Acyl-carrier-protein] acetyltransferase (rxn05458_c)
   CoA + H+ + hexadecanoyl-acp <-> Palmitoyl-CoA + ACP  (cytosol)
   Genes: 525325_._3_._peg_._763

4. Malonyl-CoA:[acyl-carrier-protein] S-malonyltransferase (rxn05465_c), EC 2.3.1.39, 2.3.1.85, 2.3.1.86
   H+ + Malonyl-CoA + ACP <-> CoA + Malonyl-acyl-carrierprotein-  (cytosol)
   Genes: 525325_._3_._peg_._763

5. butyryl-[acyl-carrier protein]:malonyl-[acyl-carrier-protein] C-acyltransferase (decarboxylating) (rxn05346_c), EC 2.3.1.179, 2.3.1.180, 2.3.1.41
   Butyryl-ACP + Malonyl-acyl-carrierprotein- -> CO2 + 3-Oxohexanoyl-[acp] + ACP  (cytosol)
   Genes: 525325_._3_._peg_._761 and 525325_._3_._peg_._765

6. acetyl-CoA:[acyl-carrier-protein] S-acetyltransferase (rxn05349_c), EC 2.3.1.179, 2.3.1.180, 2.3.1.38
   Acetyl-CoA + ACP <-> CoA + Acetyl-ACP  (cytosol)
   Genes: 525325_._3_._peg_._761 and 525325_._3_._peg_._765

7. Acyl-[acyl-carrier-protein]:malonyl-[acyl-carrier-protein] C-acyltransferase (decarboxylating) (rxn05347_c), EC 2.3.1.179, 2.3.1.180, 2.3.1.41
   Malonyl-acyl-carrierprotein- + Acetyl-ACP -> CO2 + Acetoacetyl-ACP + ACP  (cytosol)
   Genes: 525325_._3_._peg_._761 and 525325_._3_._peg_._765

8. hexanoyl-[acyl-carrier protein]:malonyl-[acyl-carrier-protein] C-acyltransferase (decarboxylating) (rxn05350_c), EC 2.3.1.179, 2.3.1.180, 2.3.1.41
   H+ + Hexanoyl-ACP + Malonyl-acyl-carrierprotein- -> CO2 + 3-oxooctanoyl-acp + ACP  (cytosol)
   Genes: 525325_._3_._peg_._761 and 525325_._3_._peg_._765

9. Decanoyl-[acyl-carrier protein]:malonyl-[acyl-carrier-protein] C-acyltransferase (decarboxylating) (rxn05348_c), EC 2.3.1.179, 2.3.1.180, 2.3.1.41
   Decanoyl-ACP + Malonyl-acyl-carrierprotein- -> CO2 + 3-oxododecanoyl-acp + ACP  (cytosol)
   Genes: 525325_._3_._peg_._761 and 525325_._3_._peg_._765

10. Tetradecanoyl-[acyl-carrier protein]:malonyl-[acyl-carrier-protein] C-acyltransferase (decarboxylating) (rxn05344_c), EC 2.3.1.179, 2.3.1.180, 2.3.1.41
   Myristoyl-ACP + Malonyl-acyl-carrierprotein- -> CO2 + 3-oxohexadecanoyl-acp + ACP  (cytosol)
   Genes: 525325_._3_._peg_._761 and 525325_._3_._peg_._765

11. Octanoyl-[acyl-carrier protein]:malonyl-[acyl-carrier-protein] C-acyltransferase (decarboxylating) (rxn05343_c), EC 2.3.1.179, 2.3.1.180, 2.3.1.41
   Octanoyl-ACP + Malonyl-acyl-carrierprotein- -> CO2 + 3-oxodecanoyl-acp + ACP  (cytosol)
   Genes: 525325_._3_._peg_._761 and 525325_._3_._peg_._765

12. Decanoyl-[acyl-carrier protein]:malonyl-CoA C-acyltransferase(decarboxylating, oxoacyl- and enoyl-reducing) (rxn05327_c), EC 1.3.1.9, 2.3.1.86
   NADH + 2 H+ + (2E)-Decenoyl-[acp] -> NAD + Decanoyl-ACP  (cytosol)
   Genes: 525325_._3_._peg_._771

13. Butyryl-[acyl-carrier protein]:malonyl-CoA C-acyltransferase(decarboxylating, oxoacyl- and enoyl-reducing) (rxn05322_c), EC 1.3.1.9, 2.3.1.86
   NADH + 2 H+ + But-2-enoyl-[acyl-carrier protein] -> NAD + Butyryl-ACP  (cytosol)
   Genes: 525325_._3_._peg_._771

14. rxn07579 (rxn07579_c), EC 1.3.1.-, 1.3.1.9
   NADH + H+ + (2E)-Octadecenoyl-[acp] <-> NAD + Stearoyl-[acyl-carrier protein]  (cytosol)
   Genes: 525325_._3_._peg_._771

15. Octanoyl-[acyl-carrier protein]:malonyl-CoA C-acyltransferase(decarboxylating, oxoacyl- and enoyl-reducing) (rxn05325_c), EC 1.3.1.9, 2.3.1.86
   NADH + H+ + (2E)-Octenoyl-[acp] -> NAD + Octanoyl-ACP  (cytosol)
   Genes: 525325_._3_._peg_._771

16. Hexadecanoyl-[acyl-carrier protein]:malonyl-CoA C-acyltransferase(decarboxylating, oxoacyl- and enoyl-reducing) (rxn05328_c), EC 1.3.1.9, 2.3.1.86
   NADH + H+ + (2E)-Hexadecenoyl-[acp] -> NAD + hexadecanoyl-acp  (cytosol)
   Genes: 525325_._3_._peg_._771

17. Tetradecanoyl-[acyl-carrier protein]:malonyl-CoA C-acyltransferase(decarboxylating, oxoacyl- and enoyl-reducing) (rxn05323_c), EC 1.3.1.9, 2.3.1.86
   NADH + 2 H+ + (2E)-Tetradecenoyl-[acp] -> NAD + Myristoyl-ACP  (cytosol)
   Genes: 525325_._3_._peg_._771

18. Hexanoyl-[acyl-carrier protein]:malonyl-CoA C-acyltransferase(decarboxylating, oxoacyl- and enoyl-reducing) (rxn05326_c), EC 1.3.1.9, 2.3.1.86
   NADH + H+ + (2E)-Hexenoyl-[acp] -> NAD + Hexanoyl-ACP  (cytosol)
   Genes: 525325_._3_._peg_._771

Genes: 525325_._3_._peg_._761, 525325_._3_._peg_._765, 525325_._3_._peg_._771, 525325_._3_._peg_._763